Biotin metabolism in an organism or community that the file does not name
Subsystem of iMF721 (SophiaSantos/DesignOptimizationMicrobialCommunities), a genome-scale metabolic model of an organism or community that the file does not name. It holds 5 reactions.
The model file names no subsystems; reactions are grouped by the subsystem or pathway that their identifiers have in BiGG, VMH, KEGG or MetaCyc, so a group may be only a fragment of its pathway.

1. Biotin:CoA ligase (AMP-forming) (rxn00792), EC 6.2.1.11, 6.3.4.10, 6.3.4.11
   Biotinyl-5-AMP_C20H27N7O9PS + PPi_H2O7P2 => H+ + ATP_C10H13N5O13P3 + BIOT_C10H15N2O3S  (cytosol)

2. 7,8-Diaminononanoate:carbon-dioxide cyclo-ligase (rxn02277), EC 6.3.3.3
   ATP_C10H13N5O13P3 + 7-8-Diaminononanoate_C9H21N2O2 + CO2_CO2 <=> 3 H+ + Dethiobiotin_C10H17N2O3 + Phosphate_HO4P + ADP_C10H13N5O10P2  (cytosol)

3. dethiobiotin:sulfur sulfurtransferase (rxn14045), EC 2.8.1.6
   2 S-Adenosyl-L-methionine_C15H23N6O5S + 2 H+ + Dethiobiotin_C10H17N2O3 + 2 e- + S <=> 2 5'-Deoxyadenosine + 2 L-Methionine + BIOT_C10H15N2O3S  (cytosol)

4. 6-Carboxyhexanoyl-CoA:L-alanine C-carboxyhexanoyltransferase (rxn02297), EC 2.3.1.47
   L-Alanine + H+ + Pimeloyl-CoA_C28H42N7O19P3S <=> CoA + CO2_CO2 + 8-Amino-7-oxononanoate  (cytosol)

5. S-Adenosyl-L-methionine:8-amino-7-oxononanoate aminotransferase (rxn02312), EC 2.6.1.62
   S-Adenosyl-L-methionine_C15H23N6O5S + 8-Amino-7-oxononanoate <=> S-Adenosyl-4-methylthio-2-oxobutanoate_C15H19N5O6S + 7-8-Diaminononanoate_C9H21N2O2  (cytosol)